ecoli_k12_genome (kshitijtandon/fisabio-gapseq-workshop): glutathione-glutaredoxin redox reactions
Organism: an organism or community that the file does not name
3 reactions.

1. Glutathione:protein-disulfide oxidoreductase, EC 1.8.4.2
   2 GSH + Insulin <-> Oxidized glutathione + Insulin dithiol  (cytosol)

2. Glutathione:protein-disulfide oxidoreductase, EC 1.8.4.2
   Oxidized glutathione + Protein dithiol <-> 2 GSH + Protein disulfide  (cytosol)

3. glutaredoxin reductase, EC 1.8.4.2
   2 GSH + glutaredoxin (oxidized) <-> Oxidized glutathione + glutaredoxin (reduced)  (cytosol)